Fatty acid metabolism - Mus musculus (house mouse) (part 2 of 2)
KEGG pathway mmu01212
Organism: Mus musculus (house mouse) (Eukaryotes > Animals > Mammals > Rodents)

beta-Oxidation (module M00087, complete in this genome):
25. Butanoyl-CoA <=> Crotonoyl-CoA. Butanoyl-CoA + FAD <=> FADH2 + Crotonoyl-CoA (R01175, EC 1.3.3.6, 1.3.8.1, 1.3.8.7). Catalysed by acyl-CoA oxidase: Acox1, Acox3; butyryl-CoA dehydrogenase: Acads; acyl-CoA dehydrogenase: Acadm; short-chain 2-methylacyl-CoA dehydrogenase: Acadsb.
26. Crotonoyl-CoA <=> (S)-3-Hydroxybutanoyl-CoA. (S)-3-Hydroxybutanoyl-CoA <=> Crotonoyl-CoA + H2O (R03026, EC 4.2.1.17). Catalysed by enoyl-CoA hydratase: Echs1; enoyl-CoA hydratase / 3-hydroxyacyl-CoA dehydrogenase / 3,2-trans-enoyl-CoA isomerase: Ehhadh; enoyl-CoA hydratase / long-chain 3-hydroxyacyl-CoA dehydrogenase: Hadha.
27. (S)-3-Hydroxybutanoyl-CoA <=> Acetoacetyl-CoA. (S)-3-Hydroxybutanoyl-CoA + NAD+ <=> Acetoacetyl-CoA + NADH + H+ (R01975, EC 1.1.1.35). Catalysed by 3-hydroxyacyl-CoA dehydrogenase: Hadh; enoyl-CoA hydratase / 3-hydroxyacyl-CoA dehydrogenase / 3,2-trans-enoyl-CoA isomerase: Ehhadh.
28. Acetoacetyl-CoA <=> Acetyl-CoA. 2 Acetyl-CoA <=> CoA + Acetoacetyl-CoA (R00238, EC 2.3.1.16, 2.3.1.9). Catalysed by acetyl-CoA C-acetyltransferase: Acat1, Acat2, Acat3; acetyl-CoA acyltransferase 2: Acaa2; acetyl-CoA acyltransferase: Hadhb; acetyl-CoA acyltransferase 1: Acaa1a, Acaa1b.

Fatty acid elongation in mitochondria (module M00085, complete in this genome):
1. Acyl-CoA + Acetyl-CoA => 3-Oxoacyl-CoA. Acyl-CoA + Acetyl-CoA <=> CoA + 3-Oxoacyl-CoA (R00391, EC 2.3.1.16). Catalysed by acetyl-CoA acyltransferase 2: Acaa2; acetyl-CoA acyltransferase: Hadhb.
2. 3-Oxoacyl-CoA => (3S)-3-Hydroxyacyl-CoA. (3S)-3-Hydroxyacyl-CoA + NAD+ <=> 3-Oxoacyl-CoA + NADH + H+ (R01778, EC 1.1.1.211, 1.1.1.35). Catalysed by 3-hydroxyacyl-CoA dehydrogenase: Hadh; enoyl-CoA hydratase / long-chain 3-hydroxyacyl-CoA dehydrogenase: Hadha.
3. (3S)-3-Hydroxyacyl-CoA => trans-2,3-Dehydroacyl-CoA. (3S)-3-Hydroxyacyl-CoA <=> trans-2,3-Dehydroacyl-CoA + H2O (R02685, EC 4.2.1.17). Catalysed by enoyl-CoA hydratase: Echs1; enoyl-CoA hydratase / long-chain 3-hydroxyacyl-CoA dehydrogenase: Hadha.
4. trans-2,3-Dehydroacyl-CoA => Acyl-CoA. Acyl-CoA + NADP+ <=> trans-2,3-Dehydroacyl-CoA + NADPH + H+ (R07162, EC 1.3.1.38). Catalysed by mitochondrial enoyl-[acyl-carrier protein] reductase / trans-2-enoyl-CoA reductase: Mecr.
5. From the substrate of step 1: Butanoyl-CoA + Acetyl-CoA <=> 3-Oxohexanoyl-CoA. Reaction R01177 (Acat1, Acat2, Acat3, Acaa2, Hadhb, Acaa1a, Acaa1b), as in step 24 of module M00087.
6. 3-Oxohexanoyl-CoA <=> (S)-Hydroxyhexanoyl-CoA. Reaction R04748 (Hadh, Ehhadh, Hadha), as in step 23 of module M00087.
7. (S)-Hydroxyhexanoyl-CoA <=> trans-Hex-2-enoyl-CoA. Reaction R04749 (Echs1, Ehhadh, Hadha), as in step 22 of module M00087.
8. trans-Hex-2-enoyl-CoA => Hexanoyl-CoA. trans-Hex-2-enoyl-CoA + NADPH + H+ <=> Hexanoyl-CoA + NADP+ (R06985, EC 1.3.1.38). Catalysed by mitochondrial enoyl-[acyl-carrier protein] reductase / trans-2-enoyl-CoA reductase: Mecr.
9. Hexanoyl-CoA + Acetyl-CoA <=> 3-Oxooctanoyl-CoA. Reaction R04747 (Acaa2, Hadhb, Acaa1a, Acaa1b), as in step 20 of module M00087.
10. 3-Oxooctanoyl-CoA <=> (S)-3-Hydroxyoctanoyl-CoA. Reaction R04745 (Hadh, Ehhadh, Hadha), as in step 19 of module M00087.
11. (S)-3-Hydroxyoctanoyl-CoA <=> trans-Oct-2-enoyl-CoA. Reaction R04746 (Echs1, Ehhadh, Hadha), as in step 18 of module M00087.
12. trans-Oct-2-enoyl-CoA => Octanoyl-CoA. Octanoyl-CoA + NADP+ <=> trans-Oct-2-enoyl-CoA + NADPH + H+ (R03776, EC 1.3.1.38). Catalysed by mitochondrial enoyl-[acyl-carrier protein] reductase / trans-2-enoyl-CoA reductase: Mecr.
13. Octanoyl-CoA + Acetyl-CoA <=> 3-Oxodecanoyl-CoA. Reaction R03778 (Acaa2, Hadhb, Acaa1a, Acaa1b), as in step 16 of module M00087.
14. 3-Oxodecanoyl-CoA <=> (S)-Hydroxydecanoyl-CoA. Reaction R04743 (Hadh, Ehhadh, Hadha), as in step 15 of module M00087.
15. (S)-Hydroxydecanoyl-CoA <=> trans-Dec-2-enoyl-CoA. Reaction R04744 (Echs1, Ehhadh, Hadha), as in step 14 of module M00087.
16. trans-Dec-2-enoyl-CoA => Decanoyl-CoA. Decanoyl-CoA + NADP+ <=> trans-Dec-2-enoyl-CoA + NADPH + H+ (R04753, EC 1.3.1.38). Catalysed by mitochondrial enoyl-[acyl-carrier protein] reductase / trans-2-enoyl-CoA reductase: Mecr.
17. Decanoyl-CoA + Acetyl-CoA <=> 3-Oxododecanoyl-CoA. Reaction R04742 (Acaa2, Hadhb, Acaa1a, Acaa1b), as in step 12 of module M00087.
18. 3-Oxododecanoyl-CoA <=> (S)-3-Hydroxydodecanoyl-CoA. Reaction R04741 (Hadh, Ehhadh, Hadha), as in step 11 of module M00087.
19. (S)-3-Hydroxydodecanoyl-CoA <=> 2-trans-Dodecenoyl-CoA. Reaction R04170 (Echs1, Ehhadh, Hadha), as in step 10 of module M00087.
20. 2-trans-Dodecenoyl-CoA => Lauroyl-CoA. Lauroyl-CoA + NADP+ <=> 2-trans-Dodecenoyl-CoA + NADPH + H+ (R03856, EC 1.3.1.38). Catalysed by mitochondrial enoyl-[acyl-carrier protein] reductase / trans-2-enoyl-CoA reductase: Mecr.
21. Lauroyl-CoA + Acetyl-CoA <=> 3-Oxotetradecanoyl-CoA. Reaction R03858 (Acaa2, Hadhb, Acaa1a, Acaa1b), as in step 8 of module M00087.
22. 3-Oxotetradecanoyl-CoA <=> (S)-3-Hydroxytetradecanoyl-CoA. Reaction R04739 (Hadh, Ehhadh, Hadha), as in step 7 of module M00087.
23. (S)-3-Hydroxytetradecanoyl-CoA <=> trans-Tetradec-2-enoyl-CoA. Reaction R04740 (Echs1, Ehhadh, Hadha), as in step 6 of module M00087.
24. trans-Tetradec-2-enoyl-CoA => Tetradecanoyl-CoA. Tetradecanoyl-CoA + NADP+ <=> trans-Tetradec-2-enoyl-CoA + NADPH + H+ (R03989, EC 1.3.1.38). Catalysed by mitochondrial enoyl-[acyl-carrier protein] reductase / trans-2-enoyl-CoA reductase: Mecr.
25. Tetradecanoyl-CoA + Acetyl-CoA <=> 3-Oxopalmitoyl-CoA. Reaction R03991 (Acaa2, Hadhb, Acaa1a, Acaa1b), as in step 4 of module M00087.
26. 3-Oxopalmitoyl-CoA <=> (S)-3-Hydroxyhexadecanoyl-CoA. Reaction R04737 (Hadh, Ehhadh, Hadha), as in step 3 of module M00087.
27. (S)-3-Hydroxyhexadecanoyl-CoA <=> trans-Hexadec-2-enoyl-CoA. Reaction R04738 (Echs1, Ehhadh, Hadha), as in step 2 of module M00087.
28. trans-Hexadec-2-enoyl-CoA => Palmitoyl-CoA. Palmitoyl-CoA + NADP+ <=> trans-Hexadec-2-enoyl-CoA + NADPH + H+ (R01278, EC 1.3.1.38). Catalysed by mitochondrial enoyl-[acyl-carrier protein] reductase / trans-2-enoyl-CoA reductase: Mecr.

beta-Oxidation, peroxisome, VLCFA (module M00861, complete in this genome):
1. (6Z,9Z,12Z,15Z,18Z,21Z)-Tetracosahexaenoyl-CoA => (2E,6Z,9Z,12Z,15Z,18Z,21Z)-Tetracosaheptaenoyl-CoA. (6Z,9Z,12Z,15Z,18Z,21Z)-Tetracosahexaenoyl-CoA + Oxygen <=> (2E,6Z,9Z,12Z,15Z,18Z,21Z)-Tetracosaheptaenoyl-CoA + Hydrogen peroxide (R07934, EC 1.3.3.6). Catalysed by acyl-CoA oxidase: Acox1, Acox3.
2. (2E,6Z,9Z,12Z,15Z,18Z,21Z)-Tetracosaheptaenoyl-CoA => (3R,6Z,9Z,12Z,15Z,18Z,21Z)-3-Hydroxytetracosahexaenoyl-CoA. (3R,6Z,9Z,12Z,15Z,18Z,21Z)-3-Hydroxytetracosahexaenoyl-CoA <=> (2E,6Z,9Z,12Z,15Z,18Z,21Z)-Tetracosaheptaenoyl-CoA + H2O (R07935, EC 4.2.1.119). Catalysed by (3R)-3-hydroxyacyl-CoA dehydrogenase / 3a,7a,12a-trihydroxy-5b-cholest-24-enoyl-CoA hydratase / enoyl-CoA hydratase 2: Hsd17b4 (15488).
3. (3R,6Z,9Z,12Z,15Z,18Z,21Z)-3-Hydroxytetracosahexaenoyl-CoA => (6Z,9Z,12Z,15Z,18Z,21Z)-3-Oxotetracosahexaenoyl-CoA. (3R,6Z,9Z,12Z,15Z,18Z,21Z)-3-Hydroxytetracosahexaenoyl-CoA + NAD+ <=> (6Z,9Z,12Z,15Z,18Z,21Z)-3-Oxotetracosahexaenoyl-CoA + NADH + H+ (R07936, EC 1.1.1.-). Catalysed by (3R)-3-hydroxyacyl-CoA dehydrogenase / 3a,7a,12a-trihydroxy-5b-cholest-24-enoyl-CoA hydratase / enoyl-CoA hydratase 2: Hsd17b4.
4. (6Z,9Z,12Z,15Z,18Z,21Z)-3-Oxotetracosahexaenoyl-CoA => (4Z,7Z,10Z,13Z,16Z,19Z)-Docosahexaenoyl-CoA. (4Z,7Z,10Z,13Z,16Z,19Z)-Docosahexaenoyl-CoA + Acetyl-CoA <=> CoA + (6Z,9Z,12Z,15Z,18Z,21Z)-3-Oxotetracosahexaenoyl-CoA (R07937, EC 2.3.1.16, 2.3.1.176). Catalysed by acetyl-CoA acyltransferase 1: Acaa1a, Acaa1b; sterol carrier protein 2: Scp2 (20280).
5. New starting compound: (6Z,9Z,12Z,15Z,18Z)-Tetracosapentaenoyl-CoA => (2E,6Z,9Z,12Z,15Z,18Z)-Tetracosahexaenoyl-CoA. (6Z,9Z,12Z,15Z,18Z)-Tetracosapentaenoyl-CoA + Oxygen <=> (2E,6Z,9Z,12Z,15Z,18Z)-Tetracosahexaenoyl-CoA + Hydrogen peroxide (R07950, EC 1.3.3.6). Catalysed by acyl-CoA oxidase: Acox1, Acox3.
6. (2E,6Z,9Z,12Z,15Z,18Z)-Tetracosahexaenoyl-CoA => (3R,6Z,9Z,12Z,15Z,18Z)-3-Hydroxytetracosapentaenoyl-CoA. (3R,6Z,9Z,12Z,15Z,18Z)-3-Hydroxytetracosapentaenoyl-CoA <=> (2E,6Z,9Z,12Z,15Z,18Z)-Tetracosahexaenoyl-CoA + H2O (R07951, EC 4.2.1.119). Catalysed by (3R)-3-hydroxyacyl-CoA dehydrogenase / 3a,7a,12a-trihydroxy-5b-cholest-24-enoyl-CoA hydratase / enoyl-CoA hydratase 2: Hsd17b4.
7. (3R,6Z,9Z,12Z,15Z,18Z)-3-Hydroxytetracosapentaenoyl-CoA => (6Z,9Z,12Z,15Z,18Z)-3-Oxotetracosapentaenoyl-CoA. (3R,6Z,9Z,12Z,15Z,18Z)-3-Hydroxytetracosapentaenoyl-CoA + NAD+ <=> (6Z,9Z,12Z,15Z,18Z)-3-Oxotetracosapentaenoyl-CoA + NADH + H+ (R07952, EC 1.1.1.-). Catalysed by (3R)-3-hydroxyacyl-CoA dehydrogenase / 3a,7a,12a-trihydroxy-5b-cholest-24-enoyl-CoA hydratase / enoyl-CoA hydratase 2: Hsd17b4.
8. (6Z,9Z,12Z,15Z,18Z)-3-Oxotetracosapentaenoyl-CoA => (4Z,7Z,10Z,13Z,16Z)-Docosapentaenoyl-CoA. (4Z,7Z,10Z,13Z,16Z)-Docosapentaenoyl-CoA + Acetyl-CoA <=> CoA + (6Z,9Z,12Z,15Z,18Z)-3-Oxotetracosapentaenoyl-CoA (R07953, EC 2.3.1.16, 2.3.1.176). Catalysed by acetyl-CoA acyltransferase 1: Acaa1a, Acaa1b; sterol carrier protein 2: Scp2.

Fatty acid biosynthesis, initiation (module M00082, complete in this genome):
1. Acetyl-CoA => Malonyl-CoA. ATP + Acetyl-CoA + HCO3- <=> ADP + Orthophosphate + Malonyl-CoA (R00742, EC 6.4.1.2). Catalysed by acetyl-CoA carboxylase / biotin carboxylase 1: Acaca (107476).
2. Malonyl-CoA => Malonyl-[acyl-carrier protein]. Malonyl-CoA + Acyl-carrier protein <=> CoA + Malonyl-[acyl-carrier protein] (R01626, EC 2.3.1.39, 2.3.1.85). Catalysed by [acyl-carrier-protein] S-malonyltransferase: Mcat (223722); fatty acid synthase, animal type: Fasn.
3. From the substrate of step 1: Acetyl-CoA => Acetyl-[acyl-carrier protein]. Acetyl-CoA + Acyl-carrier protein <=> CoA + Acetyl-[acyl-carrier protein] (R01624, EC 2.3.1.85). Catalysed by fatty acid synthase, animal type: Fasn.
4. Acetyl-[acyl-carrier protein] + Malonyl-[acyl-carrier protein] => Acetoacetyl-[acp]. Reaction R04355 (Fasn, Oxsm), as in step 1 of module M00083.

Further reactions:
* Hexadecanoic acid => Palmitoyl-CoA. ATP + Hexadecanoic acid + CoA <=> AMP + Palmitoyl-CoA + Diphosphate (R01280, EC 6.2.1.3). Catalysed by long-chain-fatty-acid---CoA ligase: Acsl1 (14081), Acsl6 (216739), Acsl5 (433256), Acsl4 (50790), Acsl3 (74205); long-chain-fatty-acid---CoA ligase: Acsbg2 (328845), Acsbg3 (78625), Acsbg1 (94180).
* Hexadecanoyl-[acp] => Hexadecanoic acid. Hexadecanoyl-[acp] + H2O <=> Acyl-carrier protein + Hexadecanoic acid (R01706, EC 2.3.1.85). Catalysed by fatty acid synthase, animal type: Fasn.
* Hexadecanoyl-[acp] => 3-Oxostearoyl-[acp]. Hexadecanoyl-[acp] + Malonyl-[acyl-carrier protein] <=> 3-Oxostearoyl-[acp] + Acyl-carrier protein + CO2 (R07762, EC 2.3.1.179, 2.3.1.199). Catalysed by 3-oxoacyl-[acyl-carrier-protein] synthase II: Oxsm; elongation of very long chain fatty acids protein 6: Elovl6 (170439).
* Palmitoyl-CoA => Hexadecanoic acid. Palmitoyl-CoA + H2O <=> CoA + Hexadecanoic acid (R01274, EC 3.1.2.22). Catalysed by palmitoyl-protein thioesterase: Ppt1 (19063), Ppt2 (54397).
* Palmitoyl-CoA => 3-Oxostearoyl-CoA. Malonyl-CoA + Palmitoyl-CoA <=> 3-Oxostearoyl-CoA + CoA + CO2 (R07758, EC 2.3.1.199). Catalysed by elongation of very long chain fatty acids protein 6: Elovl6.
* 3-Oxostearoyl-CoA => 3-Hydroxyoctadecanoyl-CoA. 3-Oxostearoyl-CoA + NADPH + H+ <=> 3-Hydroxyoctadecanoyl-CoA + NADP+ (R07759, EC 1.1.1.330). Catalysed by 17beta-estradiol 17-dehydrogenase / very-long-chain 3-oxoacyl-CoA reductase: Hsd17b12 (56348).
* 3-Hydroxyoctadecanoyl-CoA => (2E)-Octadecenoyl-CoA. 3-Hydroxyoctadecanoyl-CoA <=> (2E)-Octadecenoyl-CoA + H2O (R07760, EC 4.2.1.134). Catalysed by very-long-chain (3R)-3-hydroxyacyl-CoA dehydratase: Hacd1 (30963), Hacd3 (57874), Hacd4 (66775), Hacd2 (70757).
* (2E)-Octadecenoyl-CoA => Stearoyl-CoA. (2E)-Octadecenoyl-CoA + NADPH + H+ <=> Stearoyl-CoA + NADP+ (R07761, EC 1.3.1.93). Catalysed by very-long-chain enoyl-CoA reductase: Tecr (106529).
* Links Stearoyl-CoA and Oleoyl-CoA. Stearoyl-CoA + 2 Ferrocytochrome b5 + Oxygen + 2 H+ <=> Oleoyl-CoA + 2 Ferricytochrome b5 + 2 H2O (R02222, EC 1.14.19.1). Catalysed by stearoyl-CoA desaturase (Delta-9 desaturase): Scd1 (20249), Scd2 (20250), Scd3 (30049), Scd4 (329065).
* Linoleoyl-CoA => gamma-Linolenoyl-CoA. Linoleoyl-CoA + 2 Ferrocytochrome b5 + Oxygen + 2 H+ <=> gamma-Linolenoyl-CoA + 2 Ferricytochrome b5 + 2 H2O (R03814, EC 1.14.19.3). Catalysed by acyl-CoA 6-desaturase (Delta-6 desaturase): Fads2 (56473).
* (9Z,12Z,15Z)-Octadecatrienoyl-CoA => (6Z,9Z,12Z,15Z)-Octadecatetraenoyl-CoA. (9Z,12Z,15Z)-Octadecatrienoyl-CoA + 2 Ferrocytochrome b5 + Oxygen + 2 H+ <=> (6Z,9Z,12Z,15Z)-Octadecatetraenoyl-CoA + 2 Ferricytochrome b5 + 2 H2O (R07933, EC 1.14.19.3). Catalysed by acyl-CoA 6-desaturase (Delta-6 desaturase): Fads2.
* Oleoyl-CoA => (6Z,9Z)-Octadecadienoyl-CoA. Oleoyl-CoA + 2 Ferrocytochrome b5 + Oxygen + 2 H+ <=> (6Z,9Z)-Octadecadienoyl-CoA + 2 Ferricytochrome b5 + 2 H2O (R12167, EC 1.14.19.3). Catalysed by acyl-CoA 6-desaturase (Delta-6 desaturase): Fads2.
* L-Palmitoylcarnitine => Palmitoyl-CoA. Palmitoyl-CoA + L-Carnitine <=> CoA + L-Palmitoylcarnitine (R01923, EC 2.3.1.21). Catalysed by carnitine O-palmitoyltransferase 1, liver isoform: Cpt1a (12894); carnitine O-palmitoyltransferase 2: Cpt2 (12896); carnitine O-palmitoyltransferase 1, muscle isoform: Cpt1b (12895); carnitine O-palmitoyltransferase 1, brain isoform: Cpt1c (78070).
* (9Z,12Z,15Z,18Z,21Z)-Tetracosapentaenoyl-CoA => (6Z,9Z,12Z,15Z,18Z,21Z)-Tetracosahexaenoyl-CoA. (9Z,12Z,15Z,18Z,21Z)-Tetracosapentaenoyl-CoA + 2 Ferrocytochrome b5 + Oxygen + 2 H+ <=> (6Z,9Z,12Z,15Z,18Z,21Z)-Tetracosahexaenoyl-CoA + 2 Ferricytochrome b5 + 2 H2O (R11110, EC 1.14.19.3). Catalysed by acyl-CoA 6-desaturase (Delta-6 desaturase): Fads2.
* (9Z,12Z,15Z,18Z)-Tetracosatetraenoyl-CoA => (6Z,9Z,12Z,15Z,18Z)-Tetracosapentaenoyl-CoA. (9Z,12Z,15Z,18Z)-Tetracosatetraenoyl-CoA + 2 Ferrocytochrome b5 + Oxygen + 2 H+ <=> (6Z,9Z,12Z,15Z,18Z)-Tetracosapentaenoyl-CoA + 2 Ferricytochrome b5 + 2 H2O (R11111, EC 1.14.19.3). Catalysed by acyl-CoA 6-desaturase (Delta-6 desaturase): Fads2.
* Icosenoyl-CoA => (8Z,11Z)-Icosadienoyl-CoA. Icosenoyl-CoA + 2 Ferrocytochrome b5 + Oxygen + 2 H+ <=> (8Z,11Z)-Icosadienoyl-CoA + 2 Ferricytochrome b5 + 2 H2O (R12168, EC 1.14.19.3). Catalysed by acyl-CoA 6-desaturase (Delta-6 desaturase): Fads2.
* (8Z,11Z)-Icosadienoyl-CoA => (5Z,8Z,11Z)-Icosatrienoyl-CoA. (8Z,11Z)-Icosadienoyl-CoA + 2 Ferrocytochrome b5 + Oxygen + 2 H+ <=> (5Z,8Z,11Z)-Icosatrienoyl-CoA + 2 Ferricytochrome b5 + 2 H2O (R12169, EC 1.14.19.44). Catalysed by acyl-CoA (8-3)-desaturase (Delta-5 desaturase): Fads1 (76267).
* (11Z,14Z,17Z)-Icosatrienoyl-CoA => (8Z,11Z,14Z,17Z)-Icosatetraenoyl-CoA. (11Z,14Z,17Z)-Icosatrienoyl-CoA + 2 Ferrocytochrome b5 + Oxygen + 2 H+ <=> (8Z,11Z,14Z,17Z)-Icosatetraenoyl-CoA + 2 Ferricytochrome b5 + 2 H2O (R12170, EC 1.14.19.3). Catalysed by acyl-CoA 6-desaturase (Delta-6 desaturase): Fads2.
* (8Z,11Z,14Z,17Z)-Icosatetraenoyl-CoA => (5Z,8Z,11Z,14Z,17Z)-Icosapentaenoyl-CoA. (8Z,11Z,14Z,17Z)-Icosatetraenoyl-CoA + 2 Ferrocytochrome b5 + Oxygen + 2 H+ <=> (5Z,8Z,11Z,14Z,17Z)-Icosapentaenoyl-CoA + 2 Ferricytochrome b5 + 2 H2O (R11060, EC 1.14.19.44). Catalysed by acyl-CoA (8-3)-desaturase (Delta-5 desaturase): Fads1.
* (11Z,14Z)-Icosadienoyl-CoA => 8,11,14-Eicosatrienoyl-CoA. (11Z,14Z)-Icosadienoyl-CoA + 2 Ferrocytochrome b5 + Oxygen + 2 H+ <=> 8,11,14-Eicosatrienoyl-CoA + 2 Ferricytochrome b5 + 2 H2O (R12171, EC 1.14.19.3). Catalysed by acyl-CoA 6-desaturase (Delta-6 desaturase): Fads2.
* 8,11,14-Eicosatrienoyl-CoA => Arachidonyl-CoA. 8,11,14-Eicosatrienoyl-CoA + 2 Ferrocytochrome b5 + Oxygen + 2 H+ <=> Arachidonyl-CoA + 2 Ferricytochrome b5 + 2 H2O (R11059, EC 1.14.19.44). Catalysed by acyl-CoA (8-3)-desaturase (Delta-5 desaturase): Fads1.
* Malonate => Malonyl-CoA. ATP + Malonate + CoA <=> AMP + Diphosphate + Malonyl-CoA (R12300, EC 6.2.1.76, 6.2.1.-). Catalysed by malonyl-CoA/methylmalonyl-CoA synthetase: Acsf3 (257633).

Other genes on the map:
* Elovl3 (12686): elongation of very long chain fatty acids protein 3 isoform 1 [K10248; EC 2.3.1.199]
* Hsd17b8 (14979): (3R)-3-hydroxyacyl-CoA dehydrogenase [K13370; EC 1.1.1.62, 1.1.1.239]
* Elovl1 (54325): elongation of very long chain fatty acids protein 1 isoform 1 [K10247; EC 2.3.1.199]
* Elovl2 (54326): elongation of very long chain fatty acids protein 2 isoform 1 [K10205; EC 2.3.1.199]
* Elovl5 (68801): elongation of very long chain fatty acids protein 5 [K10244; EC 2.3.1.199]
* Elovl7 (74559): elongation of very long chain fatty acids protein 7 [K10250; EC 2.3.1.199]
* Elovl4 (83603): elongation of very long chain fatty acids protein 4 [K10249; EC 2.3.1.199]

Modules complete in this genome:
* beta-Oxidation, acyl-CoA synthesis (M00086)
* Fatty acid elongation in endoplasmic reticulum (M00415)
* Fatty acid biosynthesis, initiation (M00082)
* Fatty acid biosynthesis, elongation (M00083)
* Fatty acid elongation in mitochondria (M00085)
* beta-Oxidation (M00087)
* beta-Oxidation, peroxisome, VLCFA (M00861)
* Fatty acid biosynthesis in mitochondria, animals (M00873)

Related pathways:
* Citrate cycle (TCA cycle)
